Methionine and cysteine metabolism in Staphylococcus epidermidis M0881
Subsystem of AGORA2 Staphylococcus epidermidis M0881, a genome-scale metabolic model of Staphylococcus epidermidis M0881, version 2.01. It holds 25 reactions and 35 genes.

1. Methyltransferase, EC 2.1.1.-
   5 Methyltetrahydropteroyltri L glutamate + S-Adenosyl-L-homocysteine + H+ ⇌ S-Adenosyl-L-methionine + Tetrahydropteroyltri L glutamate  (cytosol)
   Genes: metE or B467_RS00930

2. S-adenosyl-L-methionine:S-adenosyl-L-methionine 3-amino-3-carboxypropyltransferase
   3 S-Adenosyl-L-methionine ⇌ 3 5-Methylthioadenosine + 4 H+ + Nicotianamine  (cytosol)
   Genes: EQW00_RS11645 or cysK or B467_RS00410

3. Adenosylhomocysteinase, EC 3.3.1.1
   S-Adenosyl-L-homocysteine + H2O ⇌ Adenosine + L-homocysteine  (cytosol)
   Genes: EQW00_RS04715

4. Cystathionine Beta-Synthase, EC 4.2.1.22
   L-homocysteine + L-serine → L-cystathionine + H2O  (cytosol)
   Genes: 1213731.3.2365_8.peg or 1213731.3.2420_5.peg

5. Cystathionine G-Lyase, EC 4.4.1.1
   L-cystathionine + H2O → 2-Oxobutanoate + L-cysteine + Ammonium  (cytosol)
   Genes: B467_RS00685

6. O-succinylhomoserine lyase (elimination), reversible, EC 4.2.99.9
   H2O + O-Succinyl-L-homoserine ⇌ 2-Oxobutanoate + H+ + Ammonium + Succinate  (cytosol)
   Genes: B467_RS00915 or EQW00_RS11640 or WP_001831348.1

7. O-succinylhomoserine lyase reversible, EC 4.2.99.9
   L-cysteine + O-Succinyl-L-homoserine ⇌ L-cystathionine + H+ + Succinate  (cytosol)
   Genes: B467_RS00915 or EQW00_RS11640 or WP_001831348.1

8. cystathionine b-lyase, EC 4.4.1.8
   L-cystathionine + H2O → L-homocysteine + Ammonium + Pyruvate  (cytosol)
   Genes: 1213731.3.2313_18.peg

9. 5 methyltetrahydropteroyltriglutamate homocysteine S methyltransferase, EC 2.1.1.14
   5 Methyltetrahydropteroyltri L glutamate + L-homocysteine → L-methionine + Tetrahydropteroyltri L glutamate  (cytosol)
   Genes: 1213731.3.2311_18.peg

10. Methionine Adenosyltransferase, EC 2.5.1.6
   ATP + H2O + L-methionine → S-Adenosyl-L-methionine + phosphate + Diphosphate  (cytosol)
   Genes: B467_RS06335

11. L-methionine-S-oxide reductase, reversible, EC 1.8.4.13, 1.8.4.14
   L-Methionine Sulfoxide + Reduced thioredoxin ⇌ H2O + L-methionine + Oxidized thioredoxin  (cytosol)
   Genes: B467_RS02365 or B467_RS07920

12. cysteine synthase (Thiosulfate), EC 2.5.1.47
   O-Acetyl-L-serine + Reduced thioredoxin + thiosulfate(2-) ⇌ Acetate + L-cysteine + H+ + Sulfite + Oxidized thioredoxin  (cytosol)
   Genes: B467_RS00410 or EQW00_RS11645 or cysK

13. Cysteine Desulfhydrase, EC 4.4.1.1
   L-cysteine + H2O → Hydrogen sulfide + Ammonium + Pyruvate  (cytosol)
   Genes: B467_RS00685 or (B467_RS00920 or WP_002455910.1)

14. cysteine synthase, EC 2.5.1.47
   O-Acetyl-L-serine + Hydrogen sulfide → Acetate + L-cysteine + H+  (cytosol)
   Genes: 1213731.3.2365_8.peg or 1213731.3.2420_5.peg

15. O-Acetyl-L-homoserine succinate-lyase (adding cysteine), EC 2.5.1.48
   O-Acetyl-L-homoserine + L-cysteine → Acetate + L-cystathionine + H+  (cytosol)
   Genes: 1213731.3.2314.peg

16. 3-sulfolactate bisulfite-lyase
   3-Sulfolactate ⇌ H+ + Pyruvate + Sulfite  (cytosol)
   Genes: EQW00_RS07195

17. 3-Mercaptopyruvate:Cyanide Sulfurtransferase, EC 2.8.1.2
   3-mercaptopyruvate + Sulfite → Pyruvate + thiosulfate(2-)  (cytosol)
   Genes: B467_RS02060 or bioB

18. S-adenosylhomocysteine nucleosidase reversible, EC 3.2.2.9
   S-Adenosyl-L-homocysteine + H2O ⇌ Adenine + S-Ribosyl-L-homocysteine  (cytosol)
   Genes: B467_RS07150 and B467_RS07150

19. S-ribosylhomocysteine cleavage enzyme, EC 4.4.1.21
   S-Ribosyl-L-homocysteine → 4,5-dihydroxy-2,3-pentanedione + L-homocysteine  (cytosol)
   Genes: EQW00_RS04040 or B467_RS04810

20. homoserine O-trans-acetylase, EC 2.3.1.31
   Acetyl-CoA + L-homoserine ⇌ O-Acetyl-L-homoserine + CoA  (cytosol)
   Genes: 1213731.3.2259.peg

21. 3-Mercaptolactate:NAD+ Oxidoreductase, EC 1.1.1.27
   3-Mercaptolactate + NAD+ ⇌ H+ + 3-mercaptopyruvate + NADH  (cytosol)
   Genes: B467_RS02885 or EQW00_RS01975

22. 3-Mercaptopyruvate Sulfurtransferase, EC 2.8.1.2
   hydrogen cyanide + 3-mercaptopyruvate → H+ + Pyruvate + thiocyanate  (cytosol)
   Genes: B467_RS02060 or bioB

23. RE3009C
   Phosphoadenosine phosphosulfate + Reduced thioredoxin → 2 H+ + adenosine 3,5-bismonophosphate(4-) + Sulfite + Oxidized thioredoxin  (cytosol)
   Genes: B467_RS02720 and B467_RS02720

24. Serine acetyltransferase (EC 2.3.1.30)
   Acetyl-CoA + L-serine → O-Acetyl-L-serine + CoA  (cytosol)
   Genes: 1213731.3.871_3.peg or 1213731.3.9_1.peg

25. L-Serine Ammonia-Lyase Ec:4.3.1.17
   L-serine → Ammonium + Pyruvate  (cytosol)
   Genes: WP_001832363.1 or (B467_RS03180 and B467_RS03185)